Carotenoid biosynthesis - Mycobacterium sp. MOTT36Y
KEGG pathway mmm00906
Organism: Mycobacterium sp. MOTT36Y (Prokaryotes > Bacteria > Actinomycetota > Mycobacterium)
The steps and any description are KEGG's general ones. This genome's genes are matched to them by orthology.
Class: Metabolism > Metabolism of terpenoids and polyketides

Lycopene biosynthesis, geranylgeranyl-PP => lycopene (module M00097, complete in this genome):
1) Geranylgeranyl diphosphate => Prephytoene diphosphate. 2 Geranylgeranyl diphosphate <=> Diphosphate + Prephytoene diphosphate (R02065, EC 2.5.1.32). Catalysed by 15-cis-phytoene synthase: W7S_18560.
2) Prephytoene diphosphate => 15-cis-Phytoene. Prephytoene diphosphate <=> Diphosphate + 15-cis-Phytoene (R04218, EC 2.5.1.32). Catalysed by 15-cis-phytoene synthase: W7S_18560.
3) 15-cis-Phytoene => 15,9'-dicis-Phytofluene. Reaction R09653. No gene is listed for this step.
4) 15,9'-dicis-Phytofluene => 9,15,9'-tricis-zeta-Carotene. Reaction R09654. No gene is listed for this step.
5) 9,15,9'-tricis-zeta-Carotene => 9,9'-dicis-zeta-Carotene. Reaction R09655. No gene is listed for this step.
6) 9,9'-dicis-zeta-Carotene => 7,9,9'-tricis-Neurosporene. Reaction R09656. No gene is listed for this step.
7) 7,9,9'-tricis-Neurosporene => 7,9,7',9'-tetracis-Lycopene. Reaction R09658. No gene is listed for this step.
8) 7,9,7',9'-tetracis-Lycopene => Lycopene. Reaction R07512. No gene is listed for this step.
9) From the product of step 2: 15-cis-Phytoene => all-trans-Phytofluene. 15-cis-Phytoene + Acceptor <=> all-trans-Phytofluene + Reduced acceptor (R09692, EC 1.3.99.28, 1.3.99.29, 1.3.99.31). Catalysed by phytoene desaturase: W7S_18555.
10) all-trans-Phytofluene => all-trans-zeta-Carotene. all-trans-Phytofluene + Acceptor <=> all-trans-zeta-Carotene + Reduced acceptor (R04787, EC 1.3.99.28, 1.3.99.29, 1.3.99.31). Catalysed by phytoene desaturase: W7S_18555.
11) all-trans-zeta-Carotene => all-trans-Neurosporene. all-trans-zeta-Carotene + Reduced acceptor + Oxygen <=> all-trans-Neurosporene + 2 H2O + Acceptor (R04798, EC 1.3.99.26, 1.3.99.28, 1.3.99.31). Catalysed by phytoene desaturase: W7S_18555.
12) all-trans-Neurosporene => Lycopene. all-trans-Neurosporene + Reduced acceptor + Oxygen <=> Lycopene + Acceptor + 2 H2O (R04800, EC 1.3.99.26, 1.3.99.31). Catalysed by phytoene desaturase: W7S_18555.

Further reactions:
- Prephytoene diphosphate => 15-cis-Phytoene. Prephytoene diphosphate <=> all-trans-Phytoene + Diphosphate (R07270, EC 2.5.1.32). Catalysed by 15-cis-phytoene synthase: W7S_18560.
- gamma-Carotene => Chlorobactene. gamma-Carotene + 2 Acceptor <=> Chlorobactene + 2 Reduced acceptor (R07541, EC 1.3.99.39). Catalysed by carotenoid phi-ring synthase / carotenoid chi-ring synthase: W7S_18580.
- beta-Carotene => beta-Isorenieratene. beta-Carotene + 2 Acceptor <=> beta-Isorenieratene + 2 Reduced acceptor (R07857, EC 1.3.99.39). Catalysed by carotenoid phi-ring synthase / carotenoid chi-ring synthase: W7S_18580.
- beta-Isorenieratene => Isorenieratene. beta-Isorenieratene + 2 Acceptor <=> Isorenieratene + 2 Reduced acceptor (R07858, EC 1.3.99.39). Catalysed by carotenoid phi-ring synthase / carotenoid chi-ring synthase: W7S_18580.

Modules complete in this genome:
- Lycopene biosynthesis, geranylgeranyl-PP => lycopene (M00097)
